Propanoate metabolism in an organism or community that the file does not name
Subsystem of iCTH669 (maranasgroup/ctRBA), a genome-scale metabolic model of an organism or community that the file does not name. It holds 5 reactions and 13 genes.
The model file names no subsystems; reactions are grouped by the subsystem or pathway that their identifiers have in BiGG, VMH, KEGG or MetaCyc, so a group may be only a fragment of its pathway.

reaction | equation | compartment | EC | gene rule | PMID
2HBO: 2 HydroxybutyrateNAD oxidoreductase | 2 Hydroxybutyrate c + NAD_c => 2 Oxobutyrate c + H plus c + NADH_c | cytosol | 1.1.1.27 | GenBank_L__lactate_dehydrogenase_Clo1313_1878 or GenBank_L__lactate_dehydrogenase_Clo1313_1160 | -
OBFOR: 2-oxobutanoate:ferredoxin 2-oxidoreductase (CoA-propanoylating) | 2 Oxobutyrate c + CoA_c + 2 Oxidizedferredoxin_c => CO2_c + 2 Reducedferredoxin_c + H plus c + Propionyl CoA c | cytosol | 1.2.7.1, 1.2.7.2 | (GenBank_pyruvate/ketoisovalerate_oxidoreductase,_gamma_subunit_Clo1313_0020 and GenBank_pyruvate_ferredoxin/flavodoxin_oxidoreductase,_delta_subunit_Clo1313_0021 and GenBank_pyruvate_flavodoxin/ferredoxin_oxidoreductase_domain_protein_Clo1313_0022 and GenBank_thiamine_pyrophosphate_TPP__binding_domain__containing_protein_Clo1313_0023) or (GenBank_pyruvate/ketoisovalerate_oxidoreductase,_gamma_subunit_Clo1313_0382 and GenBank_pyruvate_ferredoxin/flavodoxin_oxidoreductase,_delta_subunit_Clo1313_0383 and GenBank_pyruvate_flavodoxin/ferredoxin_oxidoreductase_domain_protein_Clo1313_0384 and GenBank_thiamine_pyrophosphate_TPP__binding_domain__containing_protein_Clo1313_0385) or GenBank_pyruvate_ferredoxin/flavodoxin_oxidoreductase_Clo1313_0673 | -
PACPT: Propionyladenylate:CoA propionyltransferase | CoA_c + Propionyladenylate <=> AMP_c + H plus c + Propionyl CoA c | cytosol | 6.2.1.1, 6.2.1.17 | GenBank_AMP__dependent_synthetase_and_ligase_Clo1313_1686 | -
PPDHL: propane-1,2-diol hydro-lyase | R 1 2 Propanediol c => H2O_c + Propanal_c | cytosol | 4.2.1.28 | GPR_unknown | -
ACS2: Acetyl-CoA synthase (propionate) | ATP_c + Propionate_c + CoA_c => AMP_c + PPi_c + Propionyl CoA c | cytosol | 6.2.1.1, 6.2.1.17 | GenBank_AMP__dependent_synthetase_and_ligase_Clo1313_1686 | - Closed in the default model.